One subsystem of MGYG000313469.gff (ParkinsonLab/ChickenGIT_modeling), a genome-scale metabolic model of an organism or community that the file does not name: 8 reactions and 2 genes.

1. 4-hydroxybenzaldehyde:NAD+ oxidoreductase, EC 1.2.1.28
   H2O + NAD + p-Hydroxybenzaldehyde ⇌ 2 H+ + NADH + 4-Hydroxybenzoate  (cytosol)
   Genes: MGYG000313469_14_10691_9414

2. Benzaldehyde:NAD+ oxidoreductase, EC 1.2.1.28
   H2O + NAD + Benzaldehyde ⇌ 2 H+ + NADH + Benzoate  (cytosol)
   Genes: MGYG000313469_14_10691_9414

3. Phenylethylalcohol:NAD+ oxidoreductase, EC 1.1.1.1
   NAD + 2-phenylethanol ⇌ H+ + NADH + alpha-Tolualdehyde  (cytosol)
   Genes: MGYG000313469_40_12112_9524

4. 4-Hydroxyphenylethanol:NAD+ oxidoreductase, EC 1.1.1.1
   NAD + Tyrosol ⇌ H+ + NADH + 4-Hydroxyphenylacetaldehyde  (cytosol)
   Genes: MGYG000313469_40_12112_9524

5. p-Methylbenzaldehyde:NADP+ oxidoreductase, EC 1.2.1.7
   H2O + NADP + p-Tolualdehyde ⇌ 2 H+ + NADPH + Toluate  (cytosol)
   Genes: MGYG000313469_14_10691_9414

6. rxn03934, EC 1.2.1.7
   H2O + NADP + o-Tolualdehyde ⇌ 2 H+ + NADPH + o-Toluate  (cytosol)
   Genes: MGYG000313469_14_10691_9414

7. rxn03935, EC 1.2.1.7
   H2O + NADP + m-Tolualdehyde ⇌ 2 H+ + NADPH + m-toluate  (cytosol)
   Genes: MGYG000313469_14_10691_9414

8. 3-hydroxybenzaldehyde:NAD+ oxidoreductase, EC 1.2.1.28
   H2O + NAD + 3-Hydroxybenzaldehyde ⇌ 2 H+ + NADH + 3-Hydroxybenzoate  (cytosol)
   Genes: MGYG000313469_14_10691_9414

Subsystem: toluene degradation to benzoate